De Novo Triacylglycerol Biosynthesis TG(14:0/18:1(11Z)/22:4(7Z,10Z,13Z,16Z)) (SMP0016456, PW017331)

Organism: Homo sapiens
Category: Metabolite Pathway / Metabolic

Summary
A triglyceride (TG, triacylglycerol, TAG, or triacylglyceride) is an ester derived from glycerol and three fatty acids. Triglycerides are the main constituents of body fat in humans and other animals, as well as vegetable fat. They are also present in the blood to enable the bidirectional transference of adipose fat and blood glucose from the liver, and are a major component of human skin oils. (Wikipedia) De novo biosynthesis of triglycerides is also known as the phosphatidic acid pathway, and it is mainly associated with the liver and adipose tissue. All membrane-localized enzymes are coloured dark green in the image. First, dihydroxyacetone phosphate (or glycerone phosphate) from glycolysis is used by the cytosolic enzyme glycerol-3-phosphate dehydrogenase [NAD(+)] to synthesize sn-glycerol 3-phosphate. Second, the mitochondrial outer membrane enzyme glycerol-3-phosphate acyltransferase esterifies an acyl-group to the sn-1 position of sn-glycerol 3-phosphate to form 1-acyl-sn-glycerol 3-phosphate (lysophosphatidic acid or LPA). The next three steps are localized to the endoplasmic reticulum membrane. The enzyme 1-acyl-sn-glycerol-3-phosphate acyltransferase converts LPA into phosphatidic acid (1,2-diacyl-sn-glycerol 3-phosphate) by esterifying an acyl-group to the sn-2 position of the glycerol backbone. Next, magnesium-dependent phosphatidate phosphatase catalyzes the conversion of phosphatidic acid into diacylglycerol. Last, the enzyme diacylglycerol O-acyltransferase synthesizes triacylglycerol from diacylglycerol and a fatty acyl-CoA.

Proteins
Glycerol-3-phosphate acyltransferase 1, mitochondrial (GPAM, Q9HCL2); Glycerol-3-phosphate dehydrogenase [NAD(+)], cytoplasmic (GPD1, P21695); 1-acyl-sn-glycerol-3-phosphate acyltransferase alpha (AGPAT1, Q99943); Diacylglycerol O-acyltransferase 1 (DGAT1, O75907); Phosphatidate phosphatase LPIN1 (LPIN1, Q14693)

Metabolites
Adrenoyl-CoA; Coenzyme A; DG(14:0/18:1(11Z)/0:0); Dihydroxyacetone phosphate; Glycerol 3-phosphate; Hydrogen Ion; LPA(14:0/0:0); NAD; NADH; PA(14:0/18:1(11Z)); Phosphate; TG(14:0/18:1(11Z)/22:4(7Z,10Z,13Z,16Z)); Tetradecanoyl-CoA; Water; cis-Vaccenoyl-CoA

Steps
1. NADH + Dihydroxyacetone phosphate + Hydrogen Ion => NAD + Glycerol 3-phosphate; catalyst: Glycerol-3-phosphate dehydrogenase [NAD(+)], cytoplasmic (GPD1)
2. Tetradecanoyl-CoA + Glycerol 3-phosphate => Coenzyme A + LPA(14:0/0:0); catalyst: Glycerol-3-phosphate acyltransferase 1, mitochondrial (GPAM)
3. LPA(14:0/0:0) + cis-Vaccenoyl-CoA => Coenzyme A + PA(14:0/18:1(11Z)); catalyst: 1-acyl-sn-glycerol-3-phosphate acyltransferase alpha (AGPAT1)
4. Water + PA(14:0/18:1(11Z)) => DG(14:0/18:1(11Z)/0:0) + Phosphate; catalyst: Phosphatidate phosphatase LPIN1 (LPIN1)
5. DG(14:0/18:1(11Z)/0:0) + Adrenoyl-CoA => Coenzyme A + TG(14:0/18:1(11Z)/22:4(7Z,10Z,13Z,16Z)); catalyst: Diacylglycerol O-acyltransferase 1 (DGAT1)

Linked pathways
Glycolysis via Dihydroxyacetone phosphate

References
PMID 18238778, PMID 21873652, PMID 16214399, PMID 8944226, PMID 24549054, PMID 7772607, PMID 14702039, PMID 17974005